Cardiolipin Biosynthesis CL(22:5(4Z,7Z,10Z,13Z,16Z)/16:0/22:5(7Z,10Z,13Z,16Z,19Z)/18:1(11Z)) (SMP0029835, PW030712)

Organism: Homo sapiens
Category: Metabolic

Summary
Cardiolipin (CL) is an important component of the inner mitochondrial membrane where it constitutes about 20% of the total lipid composition. It is essential for the optimal function of numerous enzymes that are involved in mitochondrial energy metabolism. (Wikipedia) Cardiolipin biosynthesis occurs mainly in the mitochondria, but there also exists an alternative synthesis route for CDP-diacylglycerol that takes place in the endoplasmic reticulum. This second route may supplement this pathway. All membrane-localized enzymes are coloured dark green in the image. First, dihydroxyacetone phosphate (or glycerone phosphate) from glycolysis is used by the cytosolic enzyme glycerol-3-phosphate dehydrogenase [NAD(+)] to synthesize sn-glycerol 3-phosphate. Second, the mitochondrial outer membrane enzyme glycerol-3-phosphate acyltransferase esterifies an acyl-group to the sn-1 position of sn-glycerol 3-phosphate to form 1-acyl-sn-glycerol 3-phosphate (lysophosphatidic acid or LPA). Third, the enzyme 1-acyl-sn-glycerol-3-phosphate acyltransferase converts LPA into phosphatidic acid (PA or 1,2-diacyl-sn-glycerol 3-phosphate) by esterifying an acyl-group to the sn-2 position of the glycerol backbone. PA is then transferred to the inner mitochondrial membrane to continue cardiolipin synthesis. Fourth, magnesium-dependent phosphatidate cytidylyltransferase catalyzes the conversion of PA into CDP-diacylglycerol. Fifth, CDP-diacylglycerol--glycerol-3-phosphate 3-phosphatidyltransferase synthesizes phosphatidylglycerophosphate (PGP). Sixth, phosphatidylglycerophosphatase and protein-tyrosine phosphatase dephosphorylates PGP to form phosphatidylglycerol (PG). Last, cardiolipin synthase catalyzes the synthesis of cardiolipin by transferring a phosphatidyl group from a second CDP-diacylglycerol to PG. It requires a divalent metal cation cofactor.

Proteins
Phosphatidate cytidylyltransferase 2 (CDS2, O95674); Cardiolipin synthase (CRLS1, Q9UJA2); CDP-diacylglycerol--glycerol-3-phosphate 3-phosphatidyltransferase, mitochondrial (PGS1, Q32NB8); Glycerol-3-phosphate acyltransferase 1, mitochondrial (GPAM, Q9HCL2); Glycerol-3-phosphate dehydrogenase [NAD(+)], cytoplasmic (GPD1, P21695); Phosphatidylglycerophosphatase and protein-tyrosine phosphatase 1 (PTPMT1, Q8WUK0); 1-acyl-sn-glycerol-3-phosphate acyltransferase epsilon (AGPAT5, Q9NUQ2)

Metabolites
CDP-DG(22:5(4Z,7Z,10Z,13Z,16Z)/16:0); CDP-DG(22:5(7Z,10Z,13Z,16Z,19Z)/18:1(11Z)); CL(22:5(4Z,7Z,10Z,13Z,16Z)/16:0/22:5(7Z,10Z,13Z,16Z,19Z)/18:1(11Z)); Coenzyme A; Cytidine monophosphate; Cytidine triphosphate; Dihydroxyacetone phosphate; Glycerol 3-phosphate; Hydrogen Ion; LPA(22:5(4Z,7Z,10Z,13Z,16Z)/0:0); NAD; NADH; Osbondoyl-CoA; PA(22:5(4Z,7Z,10Z,13Z,16Z)/16:0); PG(22:5(4Z,7Z,10Z,13Z,16Z)/16:0); PGP(22:5(4Z,7Z,10Z,13Z,16Z)/16:0); Palmityl-CoA; Phosphate; Pyrophosphate; Water

Reactions and transport
1. NADH + Dihydroxyacetone phosphate + Hydrogen Ion => NAD + Glycerol 3-phosphate; enzyme: Glycerol-3-phosphate dehydrogenase [NAD(+)], cytoplasmic (GPD1)
2. Osbondoyl-CoA + Glycerol 3-phosphate => Coenzyme A + LPA(22:5(4Z,7Z,10Z,13Z,16Z)/0:0); enzyme: Glycerol-3-phosphate acyltransferase 1, mitochondrial (GPAM)
3. Palmityl-CoA + LPA(22:5(4Z,7Z,10Z,13Z,16Z)/0:0) => Coenzyme A + PA(22:5(4Z,7Z,10Z,13Z,16Z)/16:0); enzyme: 1-acyl-sn-glycerol-3-phosphate acyltransferase epsilon (AGPAT5)
4. Cytidine triphosphate + PA(22:5(4Z,7Z,10Z,13Z,16Z)/16:0) => Pyrophosphate + CDP-DG(22:5(4Z,7Z,10Z,13Z,16Z)/16:0); enzyme: Phosphatidate cytidylyltransferase 2 (CDS2); EC 2.7.7.41
5. Glycerol 3-phosphate + CDP-DG(22:5(4Z,7Z,10Z,13Z,16Z)/16:0) => Cytidine monophosphate + PGP(22:5(4Z,7Z,10Z,13Z,16Z)/16:0); enzyme: CDP-diacylglycerol--glycerol-3-phosphate 3-phosphatidyltransferase, mitochondrial (PGS1); EC 2.7.8.5
6. Water + PGP(22:5(4Z,7Z,10Z,13Z,16Z)/16:0) => PG(22:5(4Z,7Z,10Z,13Z,16Z)/16:0) + Phosphate; enzyme: Phosphatidylglycerophosphatase and protein-tyrosine phosphatase 1 (PTPMT1)
7. CDP-DG(22:5(7Z,10Z,13Z,16Z,19Z)/18:1(11Z)) + PG(22:5(4Z,7Z,10Z,13Z,16Z)/16:0) => CL(22:5(4Z,7Z,10Z,13Z,16Z)/16:0/22:5(7Z,10Z,13Z,16Z,19Z)/18:1(11Z)) + Cytidine monophosphate; enzyme: Cardiolipin synthase (CRLS1)

Linked pathways
Glycolysis via Dihydroxyacetone phosphate

References
PMID 16678169, PMID 21173190, PMID 22409430, PMID 18238778, PMID 16460752, PMID 24549054, PMID 7772607, PMID 14702039, PMID 17974005